A KEGG organism pathway
Organism: Cutibacterium acnes KPA171202 (Prokaryotes > Bacteria > Actinomycetota > Cutibacterium)
Projected from a reference pathway through KEGG orthologs, so not all of it need apply to this organism.

## Reaction sequence 1
(1) Starch => D-Glucose 1-phosphate. Starch + Orthophosphate <=> Amylose + D-Glucose 1-phosphate (R02111, EC 2.4.1.1). Catalysed by glycogen phosphorylase: PPA0081; 4-alpha-glucanotransferase: PPA1683; glycogen debranching enzyme: PPA1115.
(2) D-Glucose 1-phosphate <=> D-Glucose 6-phosphate (R08639, EC 5.4.2.2). Catalysed by phosphoglucomutase: PPA1105.

## Reaction sequence 2 (genes listed for only part of it)
(1) D-Glucose 1-phosphate => UDP-glucose. UTP + D-Glucose 1-phosphate <=> Diphosphate + UDP-glucose (R00289, EC 2.7.7.9). Catalysed by UTP--glucose-1-phosphate uridylyltransferase: PPA0489.
(2) UDP-glucose => Amylose. Reaction R00292. No gene is listed for this step.
(3) From the substrate of step 1: D-Glucose 1-phosphate => ADP-glucose. ATP + D-Glucose 1-phosphate <=> Diphosphate + ADP-glucose (R00948, EC 2.7.7.27). Catalysed by glucose-1-phosphate adenylyltransferase: PPA0640.
(4) ADP-glucose => Amylose. Reaction R02421. No gene is listed for this step.
(5) Amylose <=> Starch (R02110, EC 2.4.1.18). Catalysed by 1,4-alpha-glucan branching enzyme: PPA1111.

## Further reactions
  D-Glucose => D-Glucose 6-phosphate. ATP + D-Glucose <=> ADP + D-Glucose 6-phosphate (R00299, EC 2.7.1.2). Catalysed by glucokinase: PPA2359, PPA0722.
  alpha,alpha-Trehalose => D-Glucose + beta-D-Glucose 1-phosphate. alpha,alpha-Trehalose + Orthophosphate <=> D-Glucose + beta-D-Glucose 1-phosphate (R02727, EC 2.4.1.64). Catalysed by alpha,alpha-trehalose phosphorylase: PPA1108.
  D-Glucose 6-phosphate <=> D-Fructose 6-phosphate (R00771, EC 5.3.1.9). Catalysed by glucose-6-phosphate isomerase: PPA2131.
  UDP-glucose + D-Glucose 6-phosphate => alpha,alpha'-Trehalose 6-phosphate. UDP-glucose + alpha-D-Glucose 6-phosphate <=> UDP + alpha,alpha'-Trehalose 6-phosphate (R02737, EC 2.4.1.15). Catalysed by trehalose 6-phosphate synthase: PPA0961.
  alpha,alpha'-Trehalose 6-phosphate => alpha,alpha-Trehalose. alpha,alpha'-Trehalose 6-phosphate + H2O <=> alpha,alpha-Trehalose + Orthophosphate (R02778, EC 3.1.3.12). Catalysed by trehalose 6-phosphate phosphatase: PPA0962.
  alpha,alpha-Trehalose => alpha,alpha'-Trehalose 6-phosphate. alpha,alpha-Trehalose + Protein N(pi)-phospho-L-histidine <=> alpha,alpha'-Trehalose 6-phosphate + Protein histidine (R02780, EC 2.7.1.201). Catalysed by sugar PTS system EIIA component: PPA0293, PPA0679.
  D-Glucose 1-phosphate + ADP-glucose => alpha-Maltose 1-phosphate. ADP-glucose + D-Glucose 1-phosphate <=> ADP + alpha-Maltose 1-phosphate (R11530, EC 2.4.1.342). Catalysed by alpha-maltose-1-phosphate synthase: PPA0639.
  alpha-Maltose 1-phosphate => Amylose. alpha-Maltose 1-phosphate + Amylose(n) <=> Orthophosphate + Amylose(n+2) (R09994, EC 2.4.99.16). Catalysed by starch synthase (maltosyl-transferring): PPA1114.
  Cellobiose => 6-Phospho-beta-D-glucosyl-(1,4)-D-glucose. Protein N(pi)-phospho-L-histidine + Cellobiose <=> Protein histidine + 6-Phospho-beta-D-glucosyl-(1,4)-D-glucose (R11172, EC 2.7.1.205). Catalysed by cellobiose PTS system EIIA component: PPA1149; cellobiose PTS system EIIB component: PPA1147; cellobiose PTS system EIIC component: PPA1148.
  6-Phospho-beta-D-glucosyl-(1,4)-D-glucose => D-Glucose 6-phosphate + D-Glucose. 6-Phospho-beta-D-glucosyl-(1,4)-D-glucose + H2O <=> D-Glucose + D-Glucose 6-phosphate (R00839, EC 3.2.1.86). Catalysed by 6-phospho-beta-glucosidase: PPA0061; 6-phospho-beta-glucosidase: PPA1146.
  Starch <=> Dextrin + Maltose (R02112, EC 3.2.1.1, 3.2.1.133). Catalysed by cyclomaltodextrinase / maltogenic alpha-amylase / neopullulanase: PPA0592; maltose alpha-D-glucosyltransferase / alpha-amylase: PPA1113.
  Maltose => D-Glucose. Maltose + H2O <=> 2 D-Glucose (R00028, EC 3.2.1.20). Catalysed by alpha-glucosidase: PPA1630, PPA2332.
  Maltose <=> alpha,alpha-Trehalose (R01557, EC 5.4.99.16). Catalysed by maltose alpha-D-glucosyltransferase / alpha-amylase: PPA1113.
  Maltose => Maltose 6'-phosphate. Protein N(pi)-phospho-L-histidine + Maltose <=> Protein histidine + Maltose 6'-phosphate (R04111, EC 2.7.1.208). Catalysed by sugar PTS system EIIA component: PPA0293, PPA0679.
  Maltose => D-Glucose + Amylose. Amylose + n D-Glucose <=> n Maltose (R05196, EC 2.4.1.25). Catalysed by 4-alpha-glucanotransferase: PPA1683.
  Maltose => alpha-Maltose 1-phosphate. ATP + Maltose <=> ADP + alpha-Maltose 1-phosphate (R09945, EC 2.7.1.175). Catalysed by maltokinase: PPA1112.
  Cyclomaltodextrin => Maltodextrin. Cyclomaltodextrin + H2O <=> Maltodextrin (R03122, EC 3.2.1.54). Catalysed by cyclomaltodextrinase / maltogenic alpha-amylase / neopullulanase: PPA0592.
  Maltodextrin => Maltose. Maltodextrin + H2O <=> Maltose (R11262, EC 3.2.1.1, 3.2.1.133). Catalysed by cyclomaltodextrinase / maltogenic alpha-amylase / neopullulanase: PPA0592; maltose alpha-D-glucosyltransferase / alpha-amylase: PPA1113.
  Sucrose => D-Glucose + D-Fructose. Sucrose + H2O <=> D-Fructose + D-Glucose (R00801, EC 3.2.1.20). Catalysed by alpha-glucosidase: PPA1630, PPA2332.
  Sucrose => Sucrose 6-phosphate. Sucrose + Protein N(pi)-phospho-L-histidine <=> Sucrose 6-phosphate + Protein histidine (R00811, EC 2.7.1.211). Catalysed by sucrose PTS system EIIBCA or EIIBC component: PPA1142.

The pathway described above: Starch and sucrose metabolism - Cutibacterium acnes KPA171202
KEGG pathway pac00500
Class: Metabolism > Carbohydrate metabolism

## Modules complete in this genome
  Glycogen degradation, glycogen => glucose-6P (M00855)
